sci_secondary_model (kaist-sbml/gem): Porphyrin and chlorophyll metabolism
Organism: Streptomyces coelicolor A3(2)
6 reactions and 7 genes.
The model file names no subsystems; reactions are grouped by the subsystem or pathway that their identifiers have in BiGG, VMH, KEGG or MetaCyc, so a group may be only a fragment of its pathway.

1. cob(I)yrinic acid a,c-diamide adenosyltransferase, EC 2.5.1.17
   ATP + Cob(I)yrinate a,c diamide + H+ => Adenosyl cobyrinate diamide + Inorganic triphosphate  (cytoplasm)
   Genes: B446_RS09585

2. precorrin-3B C17-methyltransferase, EC 2.1.1.131
   S-Adenosyl-L-methionine + Precorrin 3B => S-Adenosyl-L-homocysteine + 3 H+ + Precorrin 4  (cytoplasm)
   Genes: B446_RS09615

3. precorrin-4 C11-methyltransferase, EC 2.1.1.133
   S-Adenosyl-L-methionine + Precorrin 4 => S-Adenosyl-L-homocysteine + H+ + Precorrin 5  (cytoplasm)
   Genes: B446_RS09605

4. precorrin-2 C20-methyltransferase, EC 2.1.1.130
   S-Adenosyl-L-methionine + dihydrosirohydrochlorin => S-Adenosyl-L-homocysteine + H+ + Precorrin 3A  (cytoplasm)
   Genes: B446_RS09595

5. precorrin-6A reductase, EC 1.3.1.54
   H+ + NADPH + Precorrin 6A => NADP+ + Precorrin 6B  (cytoplasm)
   Genes: B446_RS31150

6. precorrin-6Y C5,15-methyltransferase (decarboxylating), EC 2.1.1.132
   2 S-Adenosyl-L-methionine + Precorrin 6B => 2 S-Adenosyl-L-homocysteine + CO2 + 2 H+ + Precorrin 8  (cytoplasm)
   Genes: (B446_RS09610 or B446_RS07955) or (B446_RS09610 or B446_RS07955)